A KEGG organism pathway
Organism: Escherichia coli O18:K1 PMV-1 (ExPEC) (Prokaryotes > Bacteria > Enterobacteria > Escherichia)
Derived from the reference map by orthology, which does not show that the pathway is active here.

## Genes
- nudC (ECOPMV1_02792): NADH pyrophosphatase [K03426; EC 3.6.1.22]
- icd_1 (ECOPMV1_01215): Isocitrate dehydrogenase [NADP] [K00031; EC 1.1.1.42]
- katE (ECOPMV1_01830): Catalase HPII [K03781; EC 1.11.1.6]
- sodC (ECOPMV1_01741): Superoxide dismutase [Cu-Zn] precursor [K04565; EC 1.15.1.1]
- sodB (ECOPMV1_01750): Superoxide dismutase [Fe] [K04564; EC 1.15.1.1]
- sodA (ECOPMV1_04268): Superoxide dismutase [Mn] [K04564; EC 1.15.1.1]

Name of this pathway: Peroxisome - Escherichia coli O18:K1 PMV-1 (ExPEC)
KEGG pathway ecoi04146
Class: Cellular Processes > Transport and catabolism
